Glycerolipid metabolism in Clavibacter michiganensis subsp. sepedonicus (strain ATCC 33113 / JCM 9667)
Subsystem of Path2Models BMID000000140457, a genome-scale metabolic model of Clavibacter michiganensis subsp. sepedonicus (strain ATCC 33113 / JCM 9667). It holds 4 reactions and 6 genes.
The model assigns no subsystems; reactions are grouped by the KEGG pathway of their KEGG reaction, so a group may be only a fragment of its pathway. Arrows are two-way because the pipeline did not curate directions.

reaction | equation | compartment | EC | gene rule | PMID
MNXR2756_i: ATP:(R)-glycerate 3-phosphotransferase | H(+) + 3-phospho-D-glycerate + ADP ⇌ D-glycerate + ATP | intracellular | 2.7.1.31 | CMS_RS15210 | -
MNXR7806_i: acyl-CoA:1-acyl-sn-glycerol-3-phosphate 2-O-acyltransferase | a 1,2-diacylglycerol-3-phosphate + CoA ⇌ 1-acyl-sn-glycerol 3-phosphate + acyl-CoA | intracellular | 2.3.1.51 | CMS_RS06705 | -
MNXR1537_i: ATP:glycerone phosphotransferase | H(+) + ADP + glycerone phosphate ⇌ ATP + glycerone | intracellular | 2.7.1.29 | dhaK or dhaL or CMS_RS11760 | -
MNXR36039_i: Digalactosyl-diacylglycerol galactohydrolase | 3-[alpha-D-galactosyl-(1->6)-beta-D-galactosyl]-1,2-diacyl-sn-glycerol + H2O ⇌ D-galactopyranose + 1,2-diacyl-3-beta-D-galactosyl-sn-glycerol | intracellular | 3.2.1.22 | CMS_RS04465 | -